One subsystem of 410072.0 (lanl/friendlyNets), a genome-scale metabolic model of Allocoprococcus comes: 5 reactions and 6 genes.
The model file names no subsystems; reactions are grouped by the subsystem or pathway that their identifiers have in BiGG, VMH, KEGG or MetaCyc, so a group may be only a fragment of its pathway.

reaction | equation | compartment | EC | gene rule | PMID
ATP phosphohydrolase (molybdate-importing) | Molybdate [extracellular space] + H2O [cytosol] + ATP [cytosol] => Molybdate [cytosol] + ADP [cytosol] + Phosphate [cytosol] + H+ [cytosol] | several | 3.6.3.29, 3.A.1.8.- | QRT50323.1 | -
adenylyl-molybdopterin:molybdate molybdate transferase (AMP-forming) | 5'-O-{[({[(5aR,8R,9aR)-2-amino-4-oxo-6-sulfanyl-7-sulfido-3,5,5a,8,9a,10-hexahydro-4H-pyrano[3,2-g]pteridin-8-yl]methoxy}phosphinato)oxy]phosphinato}adenosine + H+ + Molybdate => Mo-molybdopterin + H2O + AMP | cytosol | 2.10.1.1 | QRT50326.1 | -
rxn45425_c0 | A(H2) + S-Adenosyl-L-methionine + GTP <=> 5'-Deoxyadenosine + an oxidized electron carrier + (8S)-3',8-cyclo-7,8-dihydroguanosine 5'-triphosphate + L-Methionine + H+ | cytosol | 4.1.99.22 | QRT49452.1 | -
rxn45996_c0 | H2O + (8S)-3',8-cyclo-7,8-dihydroguanosine 5'-triphosphate <=> 8-amino-2,12,12-trihydroxy-4,4a,5a,6,9,10,11,11a,12,12a-decahydro-[1,3,2]dioxaphosphinino[4',5':5,6]pyrano[3,2-g]pteridine 2-oxide + PPi | cytosol | 4.6.1.17 | QRT49454.1 | -
ATP:molybdopterin adenylyltransferase | Molybdopterin + ATP <=> PPi + 5'-O-{[({[(5aR,8R,9aR)-2-amino-4-oxo-6-sulfanyl-7-sulfido-3,5,5a,8,9a,10-hexahydro-4H-pyrano[3,2-g]pteridin-8-yl]methoxy}phosphinato)oxy]phosphinato}adenosine | cytosol | 2.7.7.75 | QRT50424.1 or QRT49453.1 | -

Genes: QRT50323.1, QRT49452.1, QRT49454.1, QRT50326.1, QRT50424.1, QRT49453.1

Subsystem: molybdenum cofactor biosynthesis